Tryptophan metabolism in Staphylococcus aureus M0328
Subsystem of AGORA2 Staphylococcus aureus M0328, a genome-scale metabolic model of Staphylococcus aureus M0328, version 2.01. It holds 9 reactions and 14 genes.

1. Acetyl Coenzyme A C-Acetyltransferase, EC 2.3.1.9
   2 Acetyl-CoA <-> Acetoacetyl-CoA + CoA  (cytosol)
   Genes: (SYG_RS16980 or SYG_RS04380 or SYG_RS16385) or (SYG_RS16980 or SYG_RS04380)

2. anthranilate synthase, EC 4.1.3.27
   chorismate + L-glutamine -> anthranilate + L-glutamate + H+ + Pyruvate  (cytosol)
   Genes: 1157021.3.855_1.peg or 1157021.3.856_2.peg

3. anthranilate phosphoribosyltransferase, EC 2.4.2.18
   anthranilate + 5-Phospho-alpha-D-ribose 1-diphosphate -> Diphosphate + N-(5-Phospho-D-ribosyl)anthranilate  (cytosol)
   Genes: 1157021.3.857_5.peg

4. phosphoribosylanthranilate isomerase, EC 5.3.1.24
   N-(5-Phospho-D-ribosyl)anthranilate <-> 1-(2-Carboxyphenylamino)-1-deoxy-D-ribulose 5-phosphate  (cytosol)
   Genes: 1157021.3.859_6.peg

5. indole-3-glycerol-phosphate synthase, EC 4.1.1.48
   1-(2-Carboxyphenylamino)-1-deoxy-D-ribulose 5-phosphate + H+ -> C-(3-Indolyl)-glycerol 3-phosphate + CO2 + H2O  (cytosol)
   Genes: 1157021.3.858_9.peg

6. tryptophan synthase (indoleglycerol phosphate), EC 4.2.1.20
   C-(3-Indolyl)-glycerol 3-phosphate + L-serine -> Glyceraldehyde 3-phosphate + H2O + L-tryptophan  (cytosol)
   Genes: 1157021.3.860_11.peg or 1157021.3.861_10.peg

7. (1S,2R)-1-C-(indol-3-yl)glycerol 3-phosphate, EC 4.2.1.20
   C-(3-Indolyl)-glycerol 3-phosphate <-> Glyceraldehyde 3-phosphate + Indole  (cytosol)
   Genes: SYG_RS08355 and SYG_RS08350

8. tryptophan synthase (indole), EC 4.2.1.122, 4.2.1.20
   Indole + L-serine -> H2O + L-tryptophan  (cytosol)
   Genes: SYG_RS08350 and SYG_RS08355

9. anthranilate synthase 2, EC 4.1.3.27
   chorismate + Ammonium -> anthranilate + H2O + H+ + Pyruvate  (cytosol)
   Genes: SYG_RS08325 and SYG_RS08330

Genes: SYG_RS16980, SYG_RS04380, SYG_RS16385, 1157021.3.857_5.peg, 1157021.3.855_1.peg, 1157021.3.856_2.peg, SYG_RS08325, SYG_RS08330, 1157021.3.858_9.peg, 1157021.3.859_6.peg, 1157021.3.860_11.peg, 1157021.3.861_10.peg, SYG_RS08350, SYG_RS08355